37326.9 (emmamglass/ProbioticsAndWomensHealth): Chlorocyclohexane and chlorobenzene degradation
Organism: Nocardia brasiliensis
15 reactions and 26 genes.
The model file names no subsystems; reactions are grouped by the subsystem or pathway that their identifiers have in BiGG, VMH, KEGG or MetaCyc, so a group may be only a fragment of its pathway.
Identifiers like roo:G5S37_05555 are KEGG genes, often of other species, which seem to stand in for this genome's matching genes.

1. 4-carboxymethylenebut-2-en-4-olide lactonohydrolase, EC 3.1.1.45
   trans-4-Carboxymethylenebut-2-en-4-olide + H2O <=> Maleylacetate + H+  (cytosol)
   Genes: roo:G5S37_05555 or nbr:O3I_000970 or mtai:Mtai_v1c03880 or mac:MA_1571 or llu:AKJ09_01258 or nbr:O3I_033890 or nbr:O3I_020765 or noe:CLI64_14880

2. 4-Carboxymethylenebut-2-en-4-olide lactonohydrolase, EC 3.1.1.45
   4-Carboxymethylenebut-2-en-4-olide + H2O <=> H+ + Maleylacetate  (cytosol)
   Genes: roo:G5S37_05555 or nbr:O3I_000970 or mtai:Mtai_v1c03880 or mac:MA_1571 or llu:AKJ09_01258 or nbr:O3I_033890 or nbr:O3I_020765 or noe:CLI64_14880

3. 4-carboxymethylenebut-2-en-4-olide lactonohydrolase, EC 3.1.1.45
   2,5-Dichloro-carboxymethylenebut-2-en-4-olide + H2O => 2,5-Dichloro-4-oxohex-2-enedioate + H+  (cytosol)
   Genes: roo:G5S37_05555 or nbr:O3I_000970 or mtai:Mtai_v1c03880 or mac:MA_1571 or llu:AKJ09_01258 or nbr:O3I_033890 or nbr:O3I_020765 or noe:CLI64_14880

4. 2,3,5-trichlorodienelactone lactonohydrolase, EC 3.1.1.45
   2,3,5-Trichlorodienelactone + H2O => 2,3,5-Trichloromaleylacetate + H+  (cytosol)
   Genes: roo:G5S37_05555 or nbr:O3I_000970 or mtai:Mtai_v1c03880 or mac:MA_1571 or llu:AKJ09_01258 or nbr:O3I_033890 or nbr:O3I_020765 or noe:CLI64_14880

5. Protoanemonin lactonohydrolase, EC 3.1.1.45
   Protoanemonin + H2O <=> cis-Acetylacrylate + H+  (cytosol)
   Genes: roo:G5S37_05555 or nbr:O3I_000970 or mtai:Mtai_v1c03880 or mac:MA_1571 or llu:AKJ09_01258 or nbr:O3I_033890 or nbr:O3I_020765 or noe:CLI64_14880

6. 1,3,4,6-Tetrachloro-1,4-cyclohexadiene chlorohydrolase, EC 3.8.1.5
   1,3,4,6-Tetrachloro-1,4-cyclohexadiene + H2O <=> H+ + Cl- + 2,4,5-Trichloro-2,5-cyclohexadiene-1-ol  (cytosol)
   Genes: hlc:CHINAEXTREME17700 or mshg:MSG_04148 or nbr:O3I_000045 or rhoz:GXP67_10580 or mll:B1R94_09055 or nbr:O3I_006590 or mnr:ACZ75_26230

7. LINB2-RXN, EC 3.8.1.5
   2,4,5-Trichloro-2,5-cyclohexadiene-1-ol + H2O <=> Cl- + 2,5-Dichloro-2,5-cyclohexadiene-1,4-diol + H+  (cytosol)
   Genes: hlc:CHINAEXTREME17700 or mshg:MSG_04148 or nbr:O3I_000045 or rhoz:GXP67_10580 or mll:B1R94_09055 or nbr:O3I_006590 or mnr:ACZ75_26230

8. beta-hexachlorocyclohexane halidohydrolase, EC 3.8.1.5
   beta-BHC + H2O <=> beta-2,3,4,5,6-Pentachlorocyclohexanol + H+ + Cl-  (cytosol)
   Genes: hlc:CHINAEXTREME17700 or mshg:MSG_04148 or nbr:O3I_000045 or rhoz:GXP67_10580 or mll:B1R94_09055 or nbr:O3I_006590 or mnr:ACZ75_26230

9. beta-2,3,4,5,6-Pentachlorocyclohexanol halidohydrolase, EC 3.8.1.5
   H2O + beta-2,3,4,5,6-Pentachlorocyclohexanol <=> beta-2,3,5,6-Tetrachloro-1,4-cyclohexanediol + H+ + Cl-  (cytosol)
   Genes: hlc:CHINAEXTREME17700 or mshg:MSG_04148 or nbr:O3I_000045 or rhoz:GXP67_10580 or mll:B1R94_09055 or nbr:O3I_006590 or mnr:ACZ75_26230

10. Chloroacetic acid halidohydrolase, EC 3.8.1.2, 3.8.1.3
   H2O + Chloroacetic acid <=> Glycolate + H+ + Cl-  (cytosol)
   Genes: sbh:SBI_04223 or bdf:WI26_30480 or nbr:O3I_026365 or noa:BKM31_16395 or spri:SPRI_4444 or nbr:O3I_003895 or nbr:O3I_017100

11. tetrachlorocatechol:oxygen 1,2-oxidoreductase, EC 1.13.11.1
   Tetrachloro-1,2-benzenediol + O2 => Tetrachloro-cis,cis-muconate + H+  (cytosol)
   Genes: chk:D4L85_24190

12. 4-Chlorophenol,Nadph:Oxygen Oxidoreductase (6-Hydroxylating), EC 1.14.13.-, 1.14.13.20, 1.14.13.7
   p-Chlorophenol + NADPH + O2 + H+ => H2O + NADP + 4-Chlorocatechol  (cytosol)
   Genes: rbs:RHODOSMS8_03465

13. rxn03706, EC 1.13.11.2
   4-Chlorocatechol + O2 => 5-Chloro-2-hydroxymuconic semialdehyde + H+  (cytosol)
   Genes: nbr:O3I_022385 or kqi:F1D05_29825

14. rxn02969, EC 1.13.11.1
   4-Chlorocatechol + O2 => 3-Chloro-cis,cis-muconate + 2 H+  (cytosol)
   Genes: chk:D4L85_24190

15. 2,4-dichlorophenol,NADPH:oxygen oxidoreductase(6-hydroxylating), EC 1.14.13.20
   2,4-Dichlorophenol + NADPH + O2 + H+ => 3,5-Dichlorocatechol + H2O + NADP  (cytosol)
   Genes: rbs:RHODOSMS8_03465